Parageobacillus_toebii_MAG_03_testmultiplegenomes (TheMEMOLab/SalmonMicrobialGenomeAtlas_SMGA): Purine metabolism
Organism: Parageobacillus toebii
62 reactions and 48 genes.
The model file names no subsystems; reactions are grouped by the subsystem or pathway that their identifiers have in BiGG, VMH, KEGG or MetaCyc, so a group may be only a fragment of its pathway.

reaction | equation | compartment | EC | gene rule | PMID
R_rxn00063: ATP diphosphohydrolase diphosphate forming | ATP + H2O -> 2 H+ + Diphosphate + AMP | cytosol | 3.6.1.8 | Parageobacillus_toebii_MAG_03__testmultiplegenomes.RAST.CDS.2582 | -
R_rxn00065: ATP diphosphate lyase cyclizing 3 5 cyclic AMP forming | ATP -> H+ + Diphosphate + CAMP | cytosol | 4.6.1.1 | Parageobacillus_toebii_MAG_03__testmultiplegenomes.RAST.CDS.1124 | -
R_rxn00097: ATP AMP phosphotransferase | ATP + H+ + AMP <-> 2 ADP | cytosol | 2.7.4.3 | Parageobacillus_toebii_MAG_03__testmultiplegenomes.RAST.CDS.1417 | -
R_rxn00237: ATP GDP phosphotransferase | ATP + GDP <-> ADP + GTP | cytosol | 2.7.4.6 | Parageobacillus_toebii_MAG_03__testmultiplegenomes.RAST.CDS.784 | -
R_rxn00241: GTP phosphohydrolase | H2O + GTP -> H+ + Phosphate + GDP | cytosol | 3.6.1.15, 3.6.1.5, 3.6.5.1 | Parageobacillus_toebii_MAG_03__testmultiplegenomes.RAST.CDS.2939 | -
R_rxn00242: guanosine 3 5 bisdiphosphate 3 diphosphohydrolase | H2O + Guanosine 3',5'-bis(diphosphate) -> Diphosphate + GDP | cytosol | 3.1.7.2 | Parageobacillus_toebii_MAG_03__testmultiplegenomes.RAST.CDS.759 | -
R_rxn00301: GTP diphosphohydrolase diphosphate forming | H2O + GTP -> 2 H+ + Diphosphate + GMP | cytosol | 3.6.1.19, 3.6.1.8 | Parageobacillus_toebii_MAG_03__testmultiplegenomes.RAST.CDS.2582 | -
R_rxn00239: ATP GMP phosphotransferase | ATP + H+ + GMP <-> ADP + GDP | cytosol | 2.7.4.8 | Parageobacillus_toebii_MAG_03__testmultiplegenomes.RAST.CDS.2929 | -
R_rxn00913: Guanosine 5 monophosphate phosphohydrolase | H2O + GMP -> Phosphate + Guanosine | cytosol | 3.1.3.5 | unknown gene | -
R_rxn01548: guanosine phosphate alpha D ribosyltransferase | Phosphate + Guanosine <-> Alpha-D-Ribose 1-phosphate + Guanine | cytosol | 2.4.2.1, 2.4.2.15 | Parageobacillus_toebii_MAG_03__testmultiplegenomes.RAST.CDS.2977 or Parageobacillus_toebii_MAG_03__testmultiplegenomes.RAST.CDS.1036 | -
R_rxn00915: GMP diphosphate 5 phospho alpha D ribosyltransferase | 5-Phospho-alpha-D-ribose 1-diphosphate + Guanine -> H+ + Diphosphate + GMP | cytosol | 2.4.2.22, 2.4.2.7, 2.4.2.8 | Parageobacillus_toebii_MAG_03__testmultiplegenomes.RAST.CDS.2251 | -
R_rxn01446: Deoxyguanosine orthophosphate ribosyltransferase | Phosphate + Deoxyguanosine <-> Guanine + 2-Deoxy-D-ribose 1-phosphate | cytosol | 2.4.2.1, 2.4.2.4 | Parageobacillus_toebii_MAG_03__testmultiplegenomes.RAST.CDS.1036 or Parageobacillus_toebii_MAG_03__testmultiplegenomes.RAST.CDS.2977 | -
R_rxn01859: Deoxyadenosine orthophosphate ribosyltransferase | Phosphate + Deoxyadenosine <-> Adenine + 2-Deoxy-D-ribose 1-phosphate | cytosol | 2.4.2.1 | Parageobacillus_toebii_MAG_03__testmultiplegenomes.RAST.CDS.2977 or Parageobacillus_toebii_MAG_03__testmultiplegenomes.RAST.CDS.1036 | -
R_rxn01985: Deoxyinosine orthophosphate ribosyltransferase | Phosphate + Deoxyinosine <-> Hypoxanthine + 2-Deoxy-D-ribose 1-phosphate | cytosol | 2.4.2.1, 2.4.2.4 | Parageobacillus_toebii_MAG_03__testmultiplegenomes.RAST.CDS.1036 or Parageobacillus_toebii_MAG_03__testmultiplegenomes.RAST.CDS.2977 | -
R_rxn00836: IMP diphosphate phospho D ribosyltransferase | 5-Phospho-alpha-D-ribose 1-diphosphate + Hypoxanthine -> H+ + Diphosphate + IMP | cytosol | 2.4.2.8 | Parageobacillus_toebii_MAG_03__testmultiplegenomes.RAST.CDS.2251 | -
R_rxn00832: IMP 1 2 hydrolase decyclizing | H2O + IMP <-> 5-Formamido-1-(5-phospho-D-ribosyl)imidazole-4-carboxamide | cytosol | 2.1.2.3, 3.5.4.10 | Parageobacillus_toebii_MAG_03__testmultiplegenomes.RAST.CDS.1323 | -
R_rxn03137: 10 Formyltetrahydrofolate 5 phosphoribosyl 5 amino 4 imidazolecarboxamide formyltransferase | 10-Formyltetrahydrofolate + 5-Amino-1-(5-Phospho-D-ribosyl)imidazole-4-carboxamide <-> 5,6,7,8-Tetrahydrofolate + 5-Formamido-1-(5-phospho-D-ribosyl)imidazole-4-carboxamide | cytosol | 2.1.2.3 | Parageobacillus_toebii_MAG_03__testmultiplegenomes.RAST.CDS.1323 | -
R_rxn03004: 10 Formyltetrahydrofolate 5 phosphoribosylglycinamide formyltransferase | 10-Formyltetrahydrofolate + N1-(5-Phospho-D-ribosyl)glycinamide <-> H+ + 5,6,7,8-Tetrahydrofolate + N2-Formyl-N1-(5-phospho-D-ribosyl)glycinamide | cytosol | 2.1.2.2 | Parageobacillus_toebii_MAG_03__testmultiplegenomes.RAST.CDS.1322 | -
R_rxn03084: 5 Phosphoribosylformylglycinamide L glutamine amido ligase ADP forming | ATP + H2O + L-Glutamine + N2-Formyl-N1-(5-phospho-D-ribosyl)glycinamide -> H+ + ADP + Phosphate + L-Glutamate + 2-(Formamido)-N1-(5-phospho-D-ribosyl)acetamidine | cytosol | 6.3.5.3 | Parageobacillus_toebii_MAG_03__testmultiplegenomes.RAST.CDS.423 and (Parageobacillus_toebii_MAG_03__testmultiplegenomes.RAST.CDS.1319 or Parageobacillus_toebii_MAG_03__testmultiplegenomes.RAST.CDS.422) and Parageobacillus_toebii_MAG_03__testmultiplegenomes.RAST.CDS.424 | -
R_rxn02937: 2 Formamido N1 5 phosphoribosylacetamidine cyclo ligase ADP forming | ATP + 2-(Formamido)-N1-(5-phospho-D-ribosyl)acetamidine -> H+ + ADP + Phosphate + 5-amino-1-(5-phospho-D-ribosyl)imidazole | cytosol | 6.3.3.1 | Parageobacillus_toebii_MAG_03__testmultiplegenomes.RAST.CDS.1321 | -
R_rxn05114: 5 amino 1 5 phospho D ribosylimidazole carbon dioxide ligase ADP forming | ATP + Bicarbonate + 5-amino-1-(5-phospho-D-ribosyl)imidazole -> H+ + ADP + Phosphate + 5-phosphoribosyl-5-carboxyaminoimidazole | cytosol | 6.3.4.18 | Parageobacillus_toebii_MAG_03__testmultiplegenomes.RAST.CDS.427 | -
R_rxn05115: 5 carboxyamino 1 5 phospho D ribosylimidazole carboxymutase | 5-phosphoribosyl-5-carboxyaminoimidazole <-> 5-amino-1-(5-phospho-D-ribosyl)imidazole-4-carboxylate | cytosol | 5.4.99.18 | Parageobacillus_toebii_MAG_03__testmultiplegenomes.RAST.CDS.428 | -
R_rxn03147: 1 5 Phosphoribosyl 5 amino 4 carboxyimidazole L aspartate ligase ADP forming | ATP + L-Aspartate + 5-amino-1-(5-phospho-D-ribosyl)imidazole-4-carboxylate -> H+ + ADP + Phosphate + (S)-2-[5-Amino-1-(5-phospho-D-ribosyl)imidazole-4-carboxamido]succinate | cytosol | 6.3.2.6 | Parageobacillus_toebii_MAG_03__testmultiplegenomes.RAST.CDS.425 | -
R_rxn03136: 1 5 Phosphoribosyl 5 amino 4 N succinocarboxamide imidazole AMP lyase | (S)-2-[5-Amino-1-(5-phospho-D-ribosyl)imidazole-4-carboxamido]succinate <-> H+ + Fumarate + 5-Amino-1-(5-Phospho-D-ribosyl)imidazole-4-carboxamide | cytosol | 4.3.2.2 | Parageobacillus_toebii_MAG_03__testmultiplegenomes.RAST.CDS.426 | -
R_rxn03039: 1 5 Phosphoribosyl 5 amino 4 imidazolecarboxamide pyrophosphate phosphoribosyltransferase | H+ + Diphosphate + 5-Amino-1-(5-Phospho-D-ribosyl)imidazole-4-carboxamide <-> 5-Phospho-alpha-D-ribose 1-diphosphate + 5a4icamide | cytosol | 2.4.2.7 | Parageobacillus_toebii_MAG_03__testmultiplegenomes.RAST.CDS.760 | -
R_rxn00139: AMP diphosphate phospho D ribosyltransferase | 5-Phospho-alpha-D-ribose 1-diphosphate + Adenine -> H+ + Diphosphate + AMP | cytosol | 2.4.2.7, 2.4.2.8 | Parageobacillus_toebii_MAG_03__testmultiplegenomes.RAST.CDS.760 | -
R_rxn00790: 5 phosphoribosylamine diphosphate phospho alpha D ribosyltransferase glutamate amidating | H2O + L-Glutamine + 5-Phospho-alpha-D-ribose 1-diphosphate -> H+ + Diphosphate + L-Glutamate + 5-Phospho-beta-D-ribosylamine | cytosol | 2.4.2.14 | Parageobacillus_toebii_MAG_03__testmultiplegenomes.RAST.CDS.1320 | -
R_rxn02895: 5 Phospho D ribosylamine glycine ligase ADP forming | ATP + Glycine + 5-Phospho-beta-D-ribosylamine -> H+ + ADP + Phosphate + N1-(5-Phospho-D-ribosyl)glycinamide | cytosol | 6.3.4.13 | Parageobacillus_toebii_MAG_03__testmultiplegenomes.RAST.CDS.1324 | -
R_rxn01544: XMP pyrophosphate phosphoribosyltransferase | 5-Phospho-alpha-D-ribose 1-diphosphate + Xanthine -> H+ + Diphosphate + Xanthosine 5'-phosphate | cytosol | 2.4.2.22, 2.4.2.8 | Parageobacillus_toebii_MAG_03__testmultiplegenomes.RAST.CDS.1800 | -
R_rxn00834: IMP NAD plus oxidoreductase | H2O + Nicotinamide adenine dinucleotide + IMP <-> H+ + Nicotinamide adenine dinucleotide - reduced + Xanthosine 5'-phosphate | cytosol | 1.1.1.205 | Parageobacillus_toebii_MAG_03__testmultiplegenomes.RAST.CDS.679 | -
R_rxn00917: Xanthosine 5 phosphate L glutamine amido ligase AMP forming | ATP + H2O + L-Glutamine + Xanthosine 5'-phosphate -> 3 H+ + Diphosphate + AMP + L-Glutamate + GMP | cytosol | 6.3.5.2 | Parageobacillus_toebii_MAG_03__testmultiplegenomes.RAST.CDS.380 or Parageobacillus_toebii_MAG_03__testmultiplegenomes.RAST.CDS.380 | -
R_rxn00800: N6 1 2 dicarboxyethylAMP AMP lyase fumarate forming | N6-(1,2-Dicarboxyethyl)-AMP <-> AMP + Fumarate | cytosol | 4.3.2.2 | Parageobacillus_toebii_MAG_03__testmultiplegenomes.RAST.CDS.426 or Parageobacillus_toebii_MAG_03__testmultiplegenomes.RAST.CDS.426 | -
R_rxn00838: IMP L aspartate ligase GDP forming | GTP + L-Aspartate + IMP -> 2 H+ + Phosphate + GDP + N6-(1,2-Dicarboxyethyl)-AMP | cytosol | 6.3.4.4 | Parageobacillus_toebii_MAG_03__testmultiplegenomes.RAST.CDS.2380 | -
R_rxn01297: hypoxanthine NAD plus oxidoreductase | H2O + Nicotinamide adenine dinucleotide + Hypoxanthine <-> H+ + Nicotinamide adenine dinucleotide - reduced + Xanthine | cytosol | 1.17.1.4 | Parageobacillus_toebii_MAG_03__testmultiplegenomes.RAST.CDS.740 or Parageobacillus_toebii_MAG_03__testmultiplegenomes.RAST.CDS.741 | -
R_rxn01522: xanthine NAD plus oxidoreductase | H2O + Nicotinamide adenine dinucleotide + Xanthine -> H+ + Nicotinamide adenine dinucleotide - reduced + Urate | cytosol | 1.1.1.204, 1.17.1.4 | Parageobacillus_toebii_MAG_03__testmultiplegenomes.RAST.CDS.741 or Parageobacillus_toebii_MAG_03__testmultiplegenomes.RAST.CDS.740 | -
R_rxn01649: Xanthosine orthophosphate ribosyltransferase | Phosphate + Xanthosine <-> Alpha-D-Ribose 1-phosphate + Xanthine | cytosol | 2.4.2.-, 2.4.2.1 | Parageobacillus_toebii_MAG_03__testmultiplegenomes.RAST.CDS.1036 or Parageobacillus_toebii_MAG_03__testmultiplegenomes.RAST.CDS.2977 | -
R_rxn01138: Adenosine phosphate alpha D ribosyltransferase | Phosphate + Adenosine <-> Adenine + Alpha-D-Ribose 1-phosphate | cytosol | 2.4.2.1 | Parageobacillus_toebii_MAG_03__testmultiplegenomes.RAST.CDS.2977 or Parageobacillus_toebii_MAG_03__testmultiplegenomes.RAST.CDS.1036 | -
R_rxn00926: Adenine aminohydrolase | H2O + H+ + Adenine -> Ammonium + Hypoxanthine | cytosol | 3.5.4.2 | Parageobacillus_toebii_MAG_03__testmultiplegenomes.RAST.CDS.1326 or Parageobacillus_toebii_MAG_03__testmultiplegenomes.RAST.CDS.412 | -
R_rxn01358: inosine phosphate alpha D ribosyltransferase | Phosphate + Inosine <-> Alpha-D-Ribose 1-phosphate + Hypoxanthine | cytosol | 2.4.2.1, 2.4.2.15 | Parageobacillus_toebii_MAG_03__testmultiplegenomes.RAST.CDS.1036 or Parageobacillus_toebii_MAG_03__testmultiplegenomes.RAST.CDS.2977 | -
R_rxn00303: ATP GTP 3 diphosphotransferase | ATP + GTP -> 2 H+ + AMP + Guanosine 3'-diphosphate 5'-triphosphate | cytosol | 2.7.6.5 | Parageobacillus_toebii_MAG_03__testmultiplegenomes.RAST.CDS.759 or Parageobacillus_toebii_MAG_03__testmultiplegenomes.RAST.CDS.1122 | -
R_rxn00304: GTP pyruvate 2 O phosphotransferase | Pyruvate + GTP -> H+ + Phosphoenolpyruvate + GDP | cytosol | 2.7.1.40 | Parageobacillus_toebii_MAG_03__testmultiplegenomes.RAST.CDS.1494 | -
R_rxn00840: dATP pyruvate 2 O phosphotransferase | Pyruvate + DATP <-> H+ + Phosphoenolpyruvate + DADP | cytosol | 2.7.1.40 | Parageobacillus_toebii_MAG_03__testmultiplegenomes.RAST.CDS.1494 | -
R_rxn00839: ATP dADP phosphotransferase | ATP + DADP <-> ADP + DATP | cytosol | 2.7.4.6 | Parageobacillus_toebii_MAG_03__testmultiplegenomes.RAST.CDS.784 | -
R_rxn01127: ATP dAMP phosphotransferase | ATP + H+ + DAMP <-> ADP + DADP | cytosol | 2.7.4.11, 2.7.4.3 | Parageobacillus_toebii_MAG_03__testmultiplegenomes.RAST.CDS.1417 | -
R_rxn01354: dGTP pyruvate 2 O phosphotransferase | Pyruvate + DGTP <-> H+ + Phosphoenolpyruvate + DGDP | cytosol | 2.7.1.40 | Parageobacillus_toebii_MAG_03__testmultiplegenomes.RAST.CDS.1494 | -
R_rxn01353: ATP dGDP phosphotransferase | ATP + DGDP <-> ADP + DGTP | cytosol | 2.7.4.6 | Parageobacillus_toebii_MAG_03__testmultiplegenomes.RAST.CDS.784 | -
R_rxn01351: 2 Deoxyguanosine 5 triphosphate diphosphohydrolase | H2O + DGTP -> 2 H+ + Diphosphate + DGMP | cytosol | 3.6.1.-, 3.6.1.19 | Parageobacillus_toebii_MAG_03__testmultiplegenomes.RAST.CDS.2582 | -
R_rxn01509: ATP dGMP phosphotransferase | ATP + H+ + DGMP <-> ADP + DGDP | cytosol | 2.7.4.12, 2.7.4.8 | Parageobacillus_toebii_MAG_03__testmultiplegenomes.RAST.CDS.2929 | -
R_rxn00379: ATP sulfate adenylyltransferase | ATP + Sulfate <-> Diphosphate + Adenosine 5'-phosphosulfate | cytosol | 2.7.7.4 | Parageobacillus_toebii_MAG_03__testmultiplegenomes.RAST.CDS.2114 or Parageobacillus_toebii_MAG_03__testmultiplegenomes.RAST.CDS.222 | -
R_rxn00361: ATP adenylylsulfate 3 phosphotransferase | ATP + Adenosine 5'-phosphosulfate -> H+ + ADP + 3'-Phosphoadenylyl sulfate | cytosol | 2.7.1.25 | Parageobacillus_toebii_MAG_03__testmultiplegenomes.RAST.CDS.2115 | -
R_rxn00775: ADP ribose ribophosphohydrolase | H2O + ADPribose -> 2 H+ + AMP + Alpha-D-Ribose 5-phosphate | cytosol | 3.6.1.-, 3.6.1.13, 3.6.1.21 | Parageobacillus_toebii_MAG_03__testmultiplegenomes.RAST.CDS.1832 | -
R_rxn01444: ATP deoxyguanosine 5 phosphotransferase | ATP + Deoxyguanosine -> H+ + ADP + DGMP | cytosol | 2.7.1.113 | Parageobacillus_toebii_MAG_03__testmultiplegenomes.RAST.CDS.2194 and Parageobacillus_toebii_MAG_03__testmultiplegenomes.RAST.CDS.2195 | -
R_rxn01508: ATP deoxyadenosine 5 phosphotransferase | ATP + Deoxyadenosine -> H+ + ADP + DAMP | cytosol | 2.7.1.76 | Parageobacillus_toebii_MAG_03__testmultiplegenomes.RAST.CDS.2194 and Parageobacillus_toebii_MAG_03__testmultiplegenomes.RAST.CDS.2195 | -
R_rxn01962: XTP pyrophosphohydrolase | H2O + XTP -> 2 H+ + Diphosphate + Xanthosine 5'-phosphate | cytosol | 3.6.1.-, 3.6.1.19, 3.6.1.66 | Parageobacillus_toebii_MAG_03__testmultiplegenomes.RAST.CDS.3266 | -
R_rxn02517: ATP dIDP phosphotransferase | ATP + DIDP; 2'-deoxyinosine-5'-diphosphate(3-) <-> ADP + DITP(4-) | cytosol | 2.7.4.6 | Parageobacillus_toebii_MAG_03__testmultiplegenomes.RAST.CDS.784 | -
R_rxn02518: 2 Deoxyinosine 5 triphosphate pyrophosphohydrolase | H2O + DITP(4-) -> 2 H+ + Diphosphate + DIMP C10H12N4O7P | cytosol | 3.6.1.-, 3.6.1.19 | Parageobacillus_toebii_MAG_03__testmultiplegenomes.RAST.CDS.3266 | -
R_rxn04457: R06605 | 5hxudidzcba -> CO2 + alltn_R | cytosol | - | unknown gene | -
R_rxn05231: 2 Deoxyadenosine 5 diphosphate oxidized thioredoxin 2 oxidoreductase | ADP + Reduced thioredoxin -> H2O + DADP + Oxidized thioredoxin | cytosol | 1.17.4.1 | Parageobacillus_toebii_MAG_03__testmultiplegenomes.RAST.CDS.1628 or Parageobacillus_toebii_MAG_03__testmultiplegenomes.RAST.CDS.1629 | -
R_rxn05233: 2 Deoxyguanosine 5 diphosphate oxidized thioredoxin 2 oxidoreductase | GDP + Reduced thioredoxin -> H2O + DGDP + Oxidized thioredoxin | cytosol | 1.17.4.1 | (Parageobacillus_toebii_MAG_03__testmultiplegenomes.RAST.CDS.2047 or Parageobacillus_toebii_MAG_03__testmultiplegenomes.RAST.CDS.1180 or Parageobacillus_toebii_MAG_03__testmultiplegenomes.RAST.CDS.2601 or Parageobacillus_toebii_MAG_03__testmultiplegenomes.RAST.CDS.1960) or Parageobacillus_toebii_MAG_03__testmultiplegenomes.RAST.CDS.1628 or Parageobacillus_toebii_MAG_03__testmultiplegenomes.RAST.CDS.1629 | -
R_rxn00513: ITP phosphohydrolase | H2O + ITP -> H+ + Phosphate + IDP | cytosol | 3.6.1.-, 3.6.1.15, 3.6.1.5 | Parageobacillus_toebii_MAG_03__testmultiplegenomes.RAST.CDS.1522 | -
R_rxn00515: ATP IDP phosphotransferase | ATP + IDP <-> ADP + ITP | cytosol | 2.7.4.6 | Parageobacillus_toebii_MAG_03__testmultiplegenomes.RAST.CDS.784 | -
R_rxn00514: Inosine 5 triphosphate pyrophosphohydrolase | H2O + ITP -> 2 H+ + Diphosphate + IMP | cytosol | 3.6.1.-, 3.6.1.19, 3.6.1.8 | Parageobacillus_toebii_MAG_03__testmultiplegenomes.RAST.CDS.3266 | -

Genes: Parageobacillus_toebii_MAG_03__testmultiplegenomes.RAST.CDS.2582, Parageobacillus_toebii_MAG_03__testmultiplegenomes.RAST.CDS.1124, Parageobacillus_toebii_MAG_03__testmultiplegenomes.RAST.CDS.1417, Parageobacillus_toebii_MAG_03__testmultiplegenomes.RAST.CDS.760, Parageobacillus_toebii_MAG_03__testmultiplegenomes.RAST.CDS.784, Parageobacillus_toebii_MAG_03__testmultiplegenomes.RAST.CDS.2929, Parageobacillus_toebii_MAG_03__testmultiplegenomes.RAST.CDS.2939, Parageobacillus_toebii_MAG_03__testmultiplegenomes.RAST.CDS.759, Parageobacillus_toebii_MAG_03__testmultiplegenomes.RAST.CDS.1122, Parageobacillus_toebii_MAG_03__testmultiplegenomes.RAST.CDS.1494, Parageobacillus_toebii_MAG_03__testmultiplegenomes.RAST.CDS.2115, Parageobacillus_toebii_MAG_03__testmultiplegenomes.RAST.CDS.2114, Parageobacillus_toebii_MAG_03__testmultiplegenomes.RAST.CDS.222, Parageobacillus_toebii_MAG_03__testmultiplegenomes.RAST.CDS.1522, Parageobacillus_toebii_MAG_03__testmultiplegenomes.RAST.CDS.3266, Parageobacillus_toebii_MAG_03__testmultiplegenomes.RAST.CDS.1832, Parageobacillus_toebii_MAG_03__testmultiplegenomes.RAST.CDS.1320, Parageobacillus_toebii_MAG_03__testmultiplegenomes.RAST.CDS.426, Parageobacillus_toebii_MAG_03__testmultiplegenomes.RAST.CDS.1323, Parageobacillus_toebii_MAG_03__testmultiplegenomes.RAST.CDS.679, Parageobacillus_toebii_MAG_03__testmultiplegenomes.RAST.CDS.2251, Parageobacillus_toebii_MAG_03__testmultiplegenomes.RAST.CDS.2380, Parageobacillus_toebii_MAG_03__testmultiplegenomes.RAST.CDS.380, Parageobacillus_toebii_MAG_03__testmultiplegenomes.RAST.CDS.1326, Parageobacillus_toebii_MAG_03__testmultiplegenomes.RAST.CDS.412, Parageobacillus_toebii_MAG_03__testmultiplegenomes.RAST.CDS.2977, Parageobacillus_toebii_MAG_03__testmultiplegenomes.RAST.CDS.1036, Parageobacillus_toebii_MAG_03__testmultiplegenomes.RAST.CDS.740, Parageobacillus_toebii_MAG_03__testmultiplegenomes.RAST.CDS.741, Parageobacillus_toebii_MAG_03__testmultiplegenomes.RAST.CDS.2194, Parageobacillus_toebii_MAG_03__testmultiplegenomes.RAST.CDS.2195, Parageobacillus_toebii_MAG_03__testmultiplegenomes.RAST.CDS.1800, Parageobacillus_toebii_MAG_03__testmultiplegenomes.RAST.CDS.1324, Parageobacillus_toebii_MAG_03__testmultiplegenomes.RAST.CDS.1321, Parageobacillus_toebii_MAG_03__testmultiplegenomes.RAST.CDS.1322, Parageobacillus_toebii_MAG_03__testmultiplegenomes.RAST.CDS.423, Parageobacillus_toebii_MAG_03__testmultiplegenomes.RAST.CDS.1319, Parageobacillus_toebii_MAG_03__testmultiplegenomes.RAST.CDS.422, Parageobacillus_toebii_MAG_03__testmultiplegenomes.RAST.CDS.424, Parageobacillus_toebii_MAG_03__testmultiplegenomes.RAST.CDS.425, Parageobacillus_toebii_MAG_03__testmultiplegenomes.RAST.CDS.427, Parageobacillus_toebii_MAG_03__testmultiplegenomes.RAST.CDS.428, Parageobacillus_toebii_MAG_03__testmultiplegenomes.RAST.CDS.1628, Parageobacillus_toebii_MAG_03__testmultiplegenomes.RAST.CDS.1629, Parageobacillus_toebii_MAG_03__testmultiplegenomes.RAST.CDS.2047, Parageobacillus_toebii_MAG_03__testmultiplegenomes.RAST.CDS.1180, Parageobacillus_toebii_MAG_03__testmultiplegenomes.RAST.CDS.2601, Parageobacillus_toebii_MAG_03__testmultiplegenomes.RAST.CDS.1960